Pathway: Nucleotide metabolism - Mesoterricola silvestris
KEGG pathway msil01232
Organism: Mesoterricola silvestris (Prokaryotes > Bacteria > Acidobacteriota > Mesoterricola)
Genes are placed on KEGG's reference pathway by orthology. The organism may not use every step.
Only part of this genome's gene assignments is listed here.
Class: Pathway map

Guanine ribonucleotide biosynthesis, IMP => GDP,GTP (module M00050, complete in this genome):
1. IMP => Xanthosine 5'-phosphate. IMP + NAD+ + H2O <=> Xanthosine 5'-phosphate + NADH + H+ (R01130, EC 1.1.1.205). Catalysed by IMP dehydrogenase: guaB (METEAL_30010), METEAL_31120.
2. Xanthosine 5'-phosphate => GMP. ATP + Xanthosine 5'-phosphate + Ammonia <=> AMP + Diphosphate + GMP (R01230, EC 6.3.5.2). Catalysed by GMP synthase (glutamine-hydrolysing): guaA (METEAL_22690). Alternatively: ATP + Xanthosine 5'-phosphate + L-Glutamine + H2O <=> AMP + Diphosphate + GMP + L-Glutamate (R01231, EC 6.3.5.2). Catalysed by GMP synthase (glutamine-hydrolysing): guaA.
3. GMP <=> GDP. ATP + GMP <=> ADP + GDP (R00332, EC 2.7.4.8). Catalysed by guanylate kinase: gmk (METEAL_35280).
4. GDP <=> GTP. ATP + GDP <=> ADP + GTP (R00330, EC 2.7.4.6). Catalysed by nucleoside-diphosphate kinase: ndk (METEAL_09330).

Pyrimidine ribonucleotide biosynthesis, UMP => UDP/UTP,CDP/CTP (module M00052, complete in this genome):
1. UMP <=> UDP. ATP + UMP <=> ADP + UDP (R00158, EC 2.7.4.22). Catalysed by uridylate kinase: pyrH (METEAL_41690).
2. UDP <=> UTP. ATP + UDP <=> ADP + UTP (R00156, EC 2.7.4.6). Catalysed by nucleoside-diphosphate kinase: ndk.
3. UTP => CTP. ATP + UTP + Ammonia <=> ADP + Orthophosphate + CTP (R00571, EC 6.3.4.2). Catalysed by CTP synthase: pyrG (METEAL_07850). Alternatively: ATP + UTP + L-Glutamine + H2O <=> ADP + Orthophosphate + CTP + L-Glutamate (R00573, EC 6.3.4.2). Catalysed by CTP synthase: pyrG.
4. CTP <=> CDP. ATP + CDP <=> ADP + CTP (R00570, EC 2.7.4.6). Catalysed by nucleoside-diphosphate kinase: ndk.

Adenine ribonucleotide degradation, AMP => Urate (module M00958, complete in this genome):
1. AMP => IMP. Reaction R00181.
2. IMP => Inosine. IMP + H2O <=> Inosine + Orthophosphate (R01126, EC 3.1.3.5). Catalysed by 5'-nucleotidase: METEAL_24720; 5'/3'-nucleotidase: surE (METEAL_33830).
3. From the substrate of step 1: AMP => Adenosine. AMP + H2O <=> Adenosine + Orthophosphate (R00183, EC 3.1.3.5). Catalysed by 5'-nucleotidase: METEAL_24720; 5'/3'-nucleotidase: surE.
4. Adenosine => Inosine. Adenosine + H2O <=> Inosine + Ammonia (R01560, EC 3.5.4.4). Catalysed by adenosine deaminase: METEAL_12470, add (METEAL_29490); purine-nucleoside/S-methyl-5'-thioadenosine phosphorylase / adenosine deaminase: METEAL_23920.
5. Inosine <=> Hypoxanthine. Inosine + Orthophosphate <=> Hypoxanthine + alpha-D-Ribose 1-phosphate (R01863, EC 2.4.2.1). Catalysed by purine-nucleoside phosphorylase: punA (METEAL_01790); purine-nucleoside/S-methyl-5'-thioadenosine phosphorylase / adenosine deaminase: METEAL_23920.
6. Hypoxanthine => Xanthine. Hypoxanthine + NAD+ + H2O <=> Xanthine + NADH + H+ (R01768, EC 1.17.1.4). Catalysed by xanthine dehydrogenase molybdenum-binding subunit: METEAL_24590, METEAL_25000; xanthine dehydrogenase FAD-binding subunit: METEAL_24580; xanthine dehydrogenase iron-sulfur-binding subunit: xdhC2 (METEAL_24570).
7. Xanthine => Urate. Xanthine + NAD+ + H2O <=> Urate + NADH + H+ (R02103, EC 1.17.1.4). Catalysed by xanthine dehydrogenase molybdenum-binding subunit: METEAL_24590, METEAL_25000; xanthine dehydrogenase FAD-binding subunit: METEAL_24580; xanthine dehydrogenase iron-sulfur-binding subunit: xdhC2.

Adenine ribonucleotide biosynthesis, IMP => ADP,ATP (module M00049, complete in this genome):
1. IMP => N6-(1,2-Dicarboxyethyl)-AMP. GTP + IMP + L-Aspartate <=> GDP + Orthophosphate + N6-(1,2-Dicarboxyethyl)-AMP (R01135, EC 6.3.4.4). Catalysed by adenylosuccinate synthase: purA (METEAL_03050).
2. N6-(1,2-Dicarboxyethyl)-AMP => AMP. N6-(1,2-Dicarboxyethyl)-AMP <=> Fumarate + AMP (R01083, EC 4.3.2.2). Catalysed by adenylosuccinate lyase: METEAL_00100.
3. AMP <=> ADP. ATP + AMP <=> 2 ADP (R00127, EC 2.7.4.3). Catalysed by adenylate kinase: adk_1 (METEAL_02970), adk_2 (METEAL_29720).
4. ADP <=> ATP. ATP + NDP <=> ADP + Nucleoside triphosphate (R00331, EC 2.7.4.6). Catalysed by nucleoside-diphosphate kinase: ndk.

Guanine ribonucleotide degradation, GMP => Urate (module M00959, complete in this genome):
1. GMP => Guanosine. GMP + H2O <=> Guanosine + Orthophosphate (R01227, EC 3.1.3.5). Catalysed by 5'-nucleotidase: METEAL_24720; 5'/3'-nucleotidase: surE.
2. Guanosine <=> Guanine. Guanosine + Orthophosphate <=> Guanine + alpha-D-Ribose 1-phosphate (R02147, EC 2.4.2.1). Catalysed by purine-nucleoside phosphorylase: punA; purine-nucleoside/S-methyl-5'-thioadenosine phosphorylase / adenosine deaminase: METEAL_23920.
3. Guanine => Xanthine. Guanine + H2O <=> Xanthine + Ammonia (R01676, EC 3.5.4.3). Catalysed by guanine deaminase: guaD2 (METEAL_35610).
4. Xanthine => Urate. Reaction R02103 (METEAL_24590, METEAL_25000, METEAL_24580, xdhC2), as in step 7 of module M00958.

Deoxyribonucleotide biosynthesis, ADP/GDP/CDP/UDP => dATP/dGTP/dCTP/dUTP (module M00053, partly present):
1. ADP => dADP. dADP + Thioredoxin disulfide + H2O <=> Thioredoxin + ADP (R02017, EC 1.17.4.1). Catalysed by ribonucleoside-diphosphate reductase alpha chain: nrdJ (METEAL_16300).
2. dADP <=> dATP. ATP + dADP <=> ADP + dATP (R01137, EC 2.7.4.6). Catalysed by nucleoside-diphosphate kinase: ndk.
3. New starting compound: GDP => dGDP. dGDP + Thioredoxin disulfide + H2O <=> GDP + Thioredoxin (R02019, EC 1.17.4.1). Catalysed by ribonucleoside-diphosphate reductase alpha chain: nrdJ.
4. dGDP <=> dGTP. ATP + dGDP <=> ADP + dGTP (R01857, EC 2.7.4.6). Catalysed by nucleoside-diphosphate kinase: ndk.
5. New starting compound: CDP => dCDP. dCDP + Thioredoxin disulfide + H2O <=> Thioredoxin + CDP (R02024, EC 1.17.4.1). Catalysed by ribonucleoside-diphosphate reductase alpha chain: nrdJ.
6. dCDP <=> dCTP. ATP + dCDP <=> ADP + dCTP (R02326, EC 2.7.4.6). Catalysed by nucleoside-diphosphate kinase: ndk.
7. New starting compound: UDP <=> dUDP. dUDP + Thioredoxin disulfide + H2O <=> Thioredoxin + UDP (R02018, EC 1.17.4.1). Catalysed by ribonucleoside-diphosphate reductase alpha chain: nrdJ.
8. dUDP <=> dUTP. ATP + dUDP <=> ADP + dUTP (R02331, EC 2.7.4.6). Catalysed by nucleoside-diphosphate kinase: ndk.

Pyrimidine deoxyribonucleotide biosynthesis, UDP => dTTP (module M00938, partly present):
1. UDP <=> dUDP. Reaction R02018 (nrdJ), as in step 7 of module M00053.
2. dUDP <=> dUTP. Reaction R02331 (ndk), as in step 8 of module M00053.
3. dUTP => dUMP. dUTP + H2O <=> dUMP + Diphosphate (R02100, EC 3.6.1.23). Catalysed by dUTP diphosphatase: dut (METEAL_03090).
4. dUMP => dTMP. 5,10-Methylenetetrahydrofolate + dUMP + NADPH + H+ <=> Tetrahydrofolate + dTMP + NADP+ (R06613, EC 2.1.1.148). Catalysed by thymidylate synthase (FAD): thyX (METEAL_40640).
5. dTMP => dTDP. ATP + dTMP <=> ADP + dTDP (R02094, EC 2.7.4.9). Catalysed by dTMP kinase: tmk (METEAL_03550).
6. dTDP <=> dTTP. ATP + dTDP <=> ADP + dTTP (R02093, EC 2.7.4.6). Catalysed by nucleoside-diphosphate kinase: ndk.

Further reactions:
* Adenine <=> AMP. AMP + Diphosphate <=> Adenine + 5-Phospho-alpha-D-ribose 1-diphosphate (R00190, EC 2.4.2.7). Catalysed by adenine phosphoribosyltransferase: apt_1 (METEAL_12970), apt_2 (METEAL_33810).
* Adenine => Hypoxanthine. Adenine + H2O <=> Hypoxanthine + Ammonia (R01244, EC 3.5.4.2). Catalysed by adenine deaminase: METEAL_04520.
* Hypoxanthine => IMP. IMP + Diphosphate <=> Hypoxanthine + 5-Phospho-alpha-D-ribose 1-diphosphate (R01132, EC 2.4.2.8). Catalysed by hypoxanthine phosphoribosyltransferase: hpt (METEAL_25330).
* dGMP => Deoxyguanosine. dGMP + H2O <=> Deoxyguanosine + Orthophosphate (R01968, EC 3.1.3.5). Catalysed by 5'-nucleotidase: METEAL_24720; 5'/3'-nucleotidase: surE.
* Deoxyguanosine <=> Guanine. Deoxyguanosine + Orthophosphate <=> Guanine + 2-Deoxy-D-ribose 1-phosphate (R01969, EC 2.4.2.1). Catalysed by purine-nucleoside phosphorylase: punA.
* Guanine => GMP. GMP + Diphosphate <=> Guanine + 5-Phospho-alpha-D-ribose 1-diphosphate (R01229, EC 2.4.2.8). Catalysed by hypoxanthine phosphoribosyltransferase: hpt.
* dGMP <=> dGDP. ATP + dGMP <=> ADP + dGDP (R02090, EC 2.7.4.8). Catalysed by guanylate kinase: gmk.
* Uracil => UMP. UMP + Diphosphate <=> Uracil + 5-Phospho-alpha-D-ribose 1-diphosphate (R00966, EC 2.4.2.9). Catalysed by uracil phosphoribosyltransferase: upp (METEAL_41530); pyrimidine operon attenuation protein / uracil phosphoribosyltransferase: pyrR (METEAL_36180).
* UMP => Uridine. UMP + H2O <=> Uridine + Orthophosphate (R00963, EC 3.1.3.5). Catalysed by 5'-nucleotidase: METEAL_24720; 5'/3'-nucleotidase: surE.
* Uridine => UMP. ATP + Uridine <=> ADP + UMP (R00964, EC 2.7.1.48). Catalysed by uridine kinase: udk (METEAL_22070).
* Uridine => UMP. GTP + Uridine <=> GDP + UMP (R00968, EC 2.7.1.48). Catalysed by uridine kinase: udk.
* Uridine <=> Uracil. Uridine + Orthophosphate <=> Uracil + alpha-D-Ribose 1-phosphate (R01876, EC 2.4.2.2). Catalysed by pyrimidine-nucleoside phosphorylase: pdp (METEAL_00140).
* CMP => Cytidine. CMP + H2O <=> Cytidine + Orthophosphate (R00511, EC 3.1.3.5). Catalysed by 5'-nucleotidase: METEAL_24720; 5'/3'-nucleotidase: surE.
* Cytidine => CMP. ATP + Cytidine <=> ADP + CMP (R00513, EC 2.7.1.48). Catalysed by uridine kinase: udk.
* CMP <=> CDP. ATP + CMP <=> ADP + CDP (R00512, EC 2.7.4.25). Catalysed by CMP/dCMP kinase: METEAL_12430.
* Cytidine => CMP. GTP + Cytidine <=> GDP + CMP (R00517, EC 2.7.1.48). Catalysed by uridine kinase: udk.
* Cytidine => Uridine. Cytidine + H2O <=> Uridine + Ammonia (R01878, EC 3.5.4.5). Catalysed by cytidine deaminase: cdd (METEAL_35820).
* Cytidine <=> Cytosine. Cytidine + Orthophosphate <=> Cytosine + alpha-D-Ribose 1-phosphate (R02296, EC 2.4.2.2). Catalysed by pyrimidine-nucleoside phosphorylase: pdp.
* dCTP => dCMP. dCTP + H2O <=> dCMP + Diphosphate (R01668, EC 3.6.1.65). Catalysed by (d)CTP diphosphatase: nudG (METEAL_29150).
* dCMP => dUMP. dCMP + H2O <=> dUMP + Ammonia (R01663, EC 3.5.4.12). Catalysed by dCMP deaminase: METEAL_40030.
* dUMP => dUDP. ATP + dUMP <=> ADP + dUDP (R02098, EC 2.7.4.9). Catalysed by dTMP kinase: tmk.
* dUMP => Deoxyuridine. dUMP + H2O <=> Deoxyuridine + Orthophosphate (R02102, EC 3.1.3.5). Catalysed by 5'-nucleotidase: METEAL_24720; 5'/3'-nucleotidase: surE.
* Deoxyuridine => dUMP. ATP + Deoxyuridine <=> ADP + dUMP (R02099, EC 2.7.1.21). Catalysed by thymidine kinase: tdk (METEAL_14290).
* dCMP => Deoxycytidine. dCMP + H2O <=> Deoxycytidine + Orthophosphate (R01664, EC 3.1.3.5). Catalysed by 5'-nucleotidase: METEAL_24720; 5'/3'-nucleotidase: surE.
* dCMP <=> dCDP. ATP + dCMP <=> ADP + dCDP (R01665, EC 2.7.4.25). Catalysed by CMP/dCMP kinase: METEAL_12430.
* Deoxycytidine => Deoxyuridine. Deoxycytidine + H2O <=> Deoxyuridine + Ammonia (R02485, EC 3.5.4.5). Catalysed by cytidine deaminase: cdd.
* dTMP => Thymidine. dTMP + H2O <=> Thymidine + Orthophosphate (R01569, EC 3.1.3.5). Catalysed by 5'-nucleotidase: METEAL_24720; 5'/3'-nucleotidase: surE.
* Thymidine => dTMP. ATP + Thymidine <=> ADP + dTMP (R01567, EC 2.7.1.21). Catalysed by thymidine kinase: tdk.
* Thymidine <=> Thymine. Thymidine + Orthophosphate <=> Thymine + 2-Deoxy-D-ribose 1-phosphate (R01570, EC 2.4.2.2). Catalysed by pyrimidine-nucleoside phosphorylase: pdp.
* dTTP => dTMP. dTTP + H2O <=> dTMP + Diphosphate (R11323, EC 3.6.1.9). Catalysed by nucleoside triphosphate diphosphatase: METEAL_26890.
* Adenosine <=> Adenine. Adenosine + Orthophosphate <=> Adenine + alpha-D-Ribose 1-phosphate (R01561, EC 2.4.2.1). Catalysed by purine-nucleoside phosphorylase: punA; purine-nucleoside/S-methyl-5'-thioadenosine phosphorylase / adenosine deaminase: METEAL_23920.
* Xanthine => Xanthosine 5'-phosphate. Xanthosine 5'-phosphate + Diphosphate <=> Xanthine + 5-Phospho-alpha-D-ribose 1-diphosphate (R02142, EC 2.4.2.8). Catalysed by hypoxanthine phosphoribosyltransferase: hpt.
* Xanthosine 5'-phosphate => Xanthosine. Xanthosine 5'-phosphate + H2O <=> Xanthosine + Orthophosphate (R02719, EC 3.1.3.5). Catalysed by 5'-nucleotidase: METEAL_24720; 5'/3'-nucleotidase: surE.
* Xanthosine <=> Xanthine. Xanthosine + Orthophosphate <=> Xanthine + alpha-D-Ribose 1-phosphate (R02297, EC 2.4.2.1). Catalysed by purine-nucleoside phosphorylase: punA.
* ATP => AMP. ATP + H2O <=> AMP + Diphosphate (R00087, EC 3.6.1.9). Catalysed by nucleoside triphosphate diphosphatase: METEAL_26890.
* GTP => GMP. GTP + H2O <=> GMP + Diphosphate (R00426, EC 3.6.1.9). Catalysed by nucleoside triphosphate diphosphatase: METEAL_26890.
* UTP => UMP. UTP + H2O <=> UMP + Diphosphate (R00662, EC 3.6.1.9). Catalysed by nucleoside triphosphate diphosphatase: METEAL_26890.
* CTP => CMP. CTP + H2O <=> CMP + Diphosphate (R00515, EC 3.6.1.65, 3.6.1.9). Catalysed by nucleoside triphosphate diphosphatase: METEAL_26890; (d)CTP diphosphatase: nudG.
* XTP => Xanthosine 5'-phosphate. XTP + H2O <=> Xanthosine 5'-phosphate + Diphosphate (R02720, EC 3.6.1.66). Catalysed by XTP/dITP diphosphohydrolase: METEAL_00460.
* dIDP <=> dITP. ATP + dIDP <=> ADP + dITP (R03530, EC 2.7.4.6). Catalysed by nucleoside-diphosphate kinase: ndk.
* dITP => 2'-Deoxyinosine 5'-phosphate. dITP + H2O <=> 2'-Deoxyinosine 5'-phosphate + Diphosphate (R03531, EC 3.6.1.66). Catalysed by XTP/dITP diphosphohydrolase: METEAL_00460.
* 2'-Deoxyinosine 5'-phosphate => Deoxyinosine. 2'-Deoxyinosine 5'-phosphate + H2O <=> Deoxyinosine + Orthophosphate (R12958, EC 3.1.3.5). Catalysed by 5'-nucleotidase: METEAL_24720; 5'/3'-nucleotidase: surE.
* Deoxyinosine <=> Hypoxanthine. Deoxyinosine + Orthophosphate <=> Hypoxanthine + 2-Deoxy-D-ribose 1-phosphate (R02748, EC 2.4.2.1). Catalysed by purine-nucleoside phosphorylase: punA.
* IDP <=> ITP. ATP + IDP <=> ADP + ITP (R00722, EC 2.7.4.6). Catalysed by nucleoside-diphosphate kinase: ndk.
* dAMP <=> dADP. ATP + dAMP <=> ADP + dADP (R01547, EC 2.7.4.3). Catalysed by adenylate kinase: adk_1, adk_2.
* dAMP => Deoxyadenosine. dAMP + H2O <=> Deoxyadenosine + Orthophosphate (R02088, EC 3.1.3.5). Catalysed by 5'-nucleotidase: METEAL_24720; 5'/3'-nucleotidase: surE.
* Deoxyadenosine => Deoxyinosine. Deoxyadenosine + H2O <=> Deoxyinosine + Ammonia (R02556, EC 3.5.4.4). Catalysed by adenosine deaminase: METEAL_12470, add.
* Deoxyadenosine <=> Adenine. Deoxyadenosine + Orthophosphate <=> Adenine + 2-Deoxy-D-ribose 1-phosphate (R02557, EC 2.4.2.1). Catalysed by purine-nucleoside phosphorylase: punA.

Modules complete in this genome:
* Adenine ribonucleotide biosynthesis, IMP => ADP,ATP (M00049)
* Guanine ribonucleotide biosynthesis, IMP => GDP,GTP (M00050)
* Pyrimidine ribonucleotide biosynthesis, UMP => UDP/UTP,CDP/CTP (M00052)
* Guanine ribonucleotide degradation, GMP => Urate (M00959)
* Adenine ribonucleotide degradation, AMP => Urate (M00958)
